Organism: Saccharomyces cerevisiae S288C
Source: YMDB

## Proteins
Probable 1-acyl-sn-glycerol-3-phosphate acyltransferase (SLC1, YDL052C, P33333); Glycerol-3-phosphate O-acyltransferase 1 (GPT1, YBL011W, P32784); Glycerol-3-phosphate O-acyltransferase 2 (GPT2, YKR067W, P36148); Lysophospholipid acyltransferase (ALE1, YOR175C, Q08548); CDP-diacylglycerol--glycerol-3-phosphate 3-phosphatidyltransferase (PGS1, YCL004W, P25578); Phosphatidate cytidylyltransferase (CDS1, YBR029C, P38221); Cardiolipin synthase (CRD1, YDL142C, Q07560); Lipase 5 (TGL5, YOR081C, Q12043); Lipase 4 (TGL4, YKR089C, P36165); Phosphatidylglycerophosphatase GEP4, mitochondrial (GEP4, YHR100C, P38812); Taz1p (N1NWI7); Cld1p (N1P9W4); Mitochondrial distribution and morphology protein 35 (MDM35, YKL053C-A, O60200); Mitochondrial distribution and morphology protein 10 (MDM10, YAL010C, P18409); Maintenance of mitochondrial morphology protein 1 (MMM1, YLL006W, P41800); Mitochondrial distribution and morphology protein 34 (MDM34, YGL219C, P53083); Phosphatidate cytidylyltransferase, mitochondrial (TAM41, YGR046W, P53230); Protein UPS1, mitochondrial (UPS1, YLR193C, Q05776); Lysophosphatidic acid:oleoyl-CoA acyltransferase 1 (LOA1, YPR139C, Q06508); Mitochondrial distribution and morphology protein 12 (MDM12, YOL009C, Q92328)

## Metabolites
Coenzyme A; Glycerol 3-phosphate; Pyrophosphate; LPA(16:0/0:0); Cytidine triphosphate; Palmityl-CoA; Dihydroxyacetone phosphate; Cytidine monophosphate; NADPH; NADP; hexadec-2-enoyl-CoA; palmitoyl-CoA; hydron; water; phosphate; PA(16:0/16:1(9Z)); CL(14:1(11Z)/15:0/16:1(11Z)/27:1(9Z)); 1-MLCL(0:0/16:0/16:0/16:0); 2-MLCL(16:0/16:0/16:0/0:0); CDP-DG(14:1(11Z)/15:0); CDP-DG(16:1(11Z)/27:1(9Z)); PA(14:1(11Z)/15:0); PGP(16:0/16:0); PG(16:0/16:0); Glycerone phosphate

## Reactions of these enzymes among the pathway's metabolites
1. PA(14:1(11Z)/15:0) + Hydrogen Ion + Cytidine triphosphate => Pyrophosphate + CDP-DG(14:1(11Z)/15:0); enzyme: Phosphatidate cytidylyltransferase (CDS1), Phosphatidate cytidylyltransferase, mitochondrial (TAM41)
2. CDP-DG(14:1(11Z)/15:0) + Glycerol 3-phosphate => PGP(16:0/16:0) + Hydrogen Ion + Cytidine monophosphate; enzyme: CDP-diacylglycerol--glycerol-3-phosphate 3-phosphatidyltransferase (PGS1)
3. PGP(16:0/16:0) + water => phosphate + PG(16:0/16:0); enzyme: Phosphatidylglycerophosphatase GEP4, mitochondrial (GEP4)
4. PG(16:0/16:0) + CDP-DG(16:1(11Z)/27:1(9Z)) => Cytidine monophosphate + Hydrogen Ion + CL(14:1(11Z)/15:0/16:1(11Z)/27:1(9Z)); enzyme: Cardiolipin synthase (CRD1)
5. CL(14:1(11Z)/15:0/16:1(11Z)/27:1(9Z)) => 1-MLCL(0:0/16:0/16:0/16:0); enzyme: Cld1p (N1P9W4)
6. 2-MLCL(16:0/16:0/16:0/0:0) => CL(14:1(11Z)/15:0/16:1(11Z)/27:1(9Z)); enzyme: Taz1p (N1NWI7)

Pathway: Cardiolipin Biosynthesis CL(14:1(11Z)/15:0/16:1(11Z)/27:1(9Z)) (PW009763)